Cysteine Metabolism in an organism or community that the file does not name
Subsystem of P1_D10 (Mvgnu/glyclact), a genome-scale metabolic model of an organism or community that the file does not name. It holds 16 reactions and 32 genes.
The model file names no subsystems; reactions are grouped by the subsystem or pathway that their identifiers have in BiGG, VMH, KEGG or MetaCyc, so a group may be only a fragment of its pathway.

1. Alanyl aminopeptidase (cys-gly) (AMPTASECG), EC 3.4.11.1, 3.4.11.2, 3.4.11.23, 3.4.13.-, 3.4.13.18
   Cys Gly + H2O → L-Cysteine + Glycine  (cytosol)
   Genes: AAFPMBHG_00071 or AAFPMBHG_01628 or AAFPMBHG_01635 or AAFPMBHG_02182 or AAFPMBHG_03138 or AAFPMBHG_03249 or AAFPMBHG_04632

2. Cysteine Desulfhydrase (CYSDS), EC 4.4.1.1, 4.4.1.28, 4.4.1.8
   L-Cysteine + H2O → Hydrogen sulfide + Ammonium + Pyruvate  (cytosol)
   Genes: AAFPMBHG_01876 or AAFPMBHG_02880 or AAFPMBHG_04477

3. Cysteine synthase (CYSS), EC 2.5.1.47, 2.5.1.65
   O-Acetyl-L-serine + Hydrogen sulfide → Acetate + L-Cysteine + H+  (cytosol)
   Genes: AAFPMBHG_02048 or AAFPMBHG_02494 or AAFPMBHG_04167

4. Cysteine desulfurase (CYSDSF)
   L-Cysteine ⇌ L-Alanine + Sulfur  (cytosol)
   Genes: AAFPMBHG_01635

5. Cysteine transaminase (CYSTA), EC 2.6.1.1, 2.6.1.3
   2-Oxoglutarate + L-Cysteine → L-Glutamate + Mercaptopyruvate  (cytosol)
   Genes: AAFPMBHG_03582

6. 3-mercaptopyruvate sulfurtransferase (MCPST), EC 2.8.1.2
   Hydrogen cyanide + Mercaptopyruvate → H+ + Pyruvate + Thiocyanate  (cytosol)

7. D-cysteine desulfhydrase (CYSDDS), EC 4.4.1.15
   D-Cysteine + H2O → Hydrogen sulfide + Ammonium + Pyruvate  (cytosol)
   Genes: AAFPMBHG_01594

8. Sulfate adenyltransferase (SADT2), EC 2.7.7.4
   ATP + GTP + H2O + Sulfate → Adenosine 5'-phosphosulfate + GDP + Phosphate + Diphosphate  (cytosol)
   Genes: AAFPMBHG_03942 or (AAFPMBHG_03942 and AAFPMBHG_03943)

9. Adenylyl-sulfate kinase (ADSK), EC 2.7.1.25
   Adenosine 5'-phosphosulfate + ATP → ADP + H+ + 3'-Phosphoadenylyl sulfate  (cytosol)
   Genes: AAFPMBHG_03944

10. Phosphoadenylyl-sulfate reductase (thioredoxin) (PAPSR), EC 1.8.4.8
   3'-Phosphoadenylyl sulfate + Reduced thioredoxin → 2 H+ + Adenosine 3',5'-bisphosphate + Sulfite + Oxidized thioredoxin  (cytosol)
   Genes: AAFPMBHG_01659 or AAFPMBHG_02172 or AAFPMBHG_02428 or (AAFPMBHG_00394 and AAFPMBHG_02987) or (AAFPMBHG_00999 and AAFPMBHG_02987)

11. 3',5'-bisphosphate nucleotidase (BPNT), EC 3.1.3.7, 3.1.3.97
   H2O + Adenosine 3',5'-bisphosphate → AMP + Phosphate  (cytosol)
   Genes: AAFPMBHG_01561

12. Sulfite reductase (NADPH2) (SULR), EC 1.8.1.2
   5 H+ + 3 NADPH + Sulfite → 3 H2O + Hydrogen sulfide + 3 NADP+  (cytosol)
   Genes: AAFPMBHG_02988 and AAFPMBHG_02989

13. Phosphoadenylyl-sulfate reductase (glutaredoxin) (PAPSR2), EC 1.8.4.8
   Glutaredoxin (reduced) + 3'-Phosphoadenylyl sulfate → Glutaredoxin (oxidized) + 2 H+ + Adenosine 3',5'-bisphosphate + Sulfite  (cytosol)
   Genes: AAFPMBHG_02750 or AAFPMBHG_02987 or AAFPMBHG_04238 or AAFPMBHG_04466 or (AAFPMBHG_02242 and AAFPMBHG_02987) or (AAFPMBHG_02750 and AAFPMBHG_02987) or (AAFPMBHG_02987 and AAFPMBHG_04466)

14. Serine O-acetyltransferase (SERAT), EC 2.3.1.30
   Acetyl-CoA + L-Serine ⇌ O-Acetyl-L-serine + CoA  (cytosol)
   Genes: AAFPMBHG_02245

15. O-acetyl-L-serine sulfhydrylase (SLCYSS), EC 2.5.1.47
   O-Acetyl-L-serine + Thiosulfate → Acetate + S-Sulfo-L-cysteine  (cytosol)
   Genes: AAFPMBHG_04167

16. S-sulfo-L-cysteine sulfite lyase (SCYSSL)
   2 Reduced glutathione + S-Sulfo-L-cysteine → L-Cysteine + Oxidized glutathione + H+ + Sulfite  (cytosol)